Cardiolipin Biosynthesis CL(i-14:0/i-14:0/i-15:0/21:0) (SMP0561907)

Organism: Bos taurus
Category: Metabolite Pathway / Metabolic
Propagated by homology from SMP0392974

Summary
Cardiolipin (CL) is an important component of the inner mitochondrial membrane where it constitutes about 20% of the total lipid composition. It is essential for the optimal function of numerous enzymes that are involved in mitochondrial energy metabolism (Wikipedia). Cardiolipin biosynthesis occurs mainly in the mitochondria, but there also exists an alternative synthesis route for CDP-diacylglycerol that takes place in the endoplasmic reticulum. This second route may supplement this pathway. All membrane-localized enzymes are coloured dark green in the image. First, dihydroxyacetone phosphate (or glycerone phosphate) from glycolysis is used by the cytosolic enzyme glycerol-3-phosphate dehydrogenase [NAD(+)] to synthesize sn-glycerol 3-phosphate. Second, the mitochondrial outer membrane enzyme glycerol-3-phosphate acyltransferase esterifies an acyl-group to the sn-1 position of sn-glycerol 3-phosphate to form 1-acyl-sn-glycerol 3-phosphate (lysophosphatidic acid or LPA). Third, the enzyme 1-acyl-sn-glycerol-3-phosphate acyltransferase converts LPA into phosphatidic acid (PA or 1,2-diacyl-sn-glycerol 3-phosphate) by esterifying an acyl-group to the sn-2 position of the glycerol backbone. PA is then transferred to the inner mitochondrial membrane to continue cardiolipin synthesis. Fourth, magnesium-dependent phosphatidate cytidylyltransferase catalyzes the conversion of PA into CDP-diacylglycerol. Fifth, CDP-diacylglycerol--glycerol-3-phosphate 3-phosphatidyltransferase synthesizes phosphatidylglycerophosphate (PGP). Sixth, phosphatidylglycerophosphatase and protein-tyrosine phosphatase dephosphorylates PGP to form phosphatidylglycerol (PG). Last, cardiolipin synthase catalyzes the synthesis of cardiolipin by transferring a phosphatidyl group from a second CDP-diacylglycerol to PG. It requires a divalent metal cation cofactor.

Proteins
Glycerol-3-phosphate dehydrogenase [NAD(+)], cytoplasmic (GPD1, Q5EA88); Glycerol-3-phosphate dehydrogenase [NAD(+)], cytoplasmic (GPD1, Q2HJE6); Phosphatidate cytidylyltransferase 2 (CDS2, A0JNC1); CDP-diacylglycerol--glycerol-3-phosphate 3-phosphatidyltransferase, mitochondrial (PGS1, Q2KJ28); Glycerol-3-phosphate acyltransferase; 1-Acyl-sn-glycerol-3-phosphate acyltransferase epsilon; Phosphatidylglycerophosphatase and protein-tyrosine phosphatase 1; Cardiolipin synthase

Genes in the diagram
GPAM, AGPAT4, PTPMT1, CRLS1

Metabolites
CDP-DG(i-14:0/i-14:0); Coenzyme A; Cytidine monophosphate; Cytidine triphosphate; Dihydroxyacetone phosphate; Glycerol 3-phosphate; Hydrogen Ion; Isotetradecanoyl-CoA; LysoPA(i-14:0/0:0); NAD; NADH; PA(i-14:0/i-14:0); PG(16:0/16:0); PGP(i-14:0/i-14:0); Phosphate; Pyrophosphate; Water

Reactions among these elements
1. Dihydroxyacetone phosphate + NADH => Glycerol 3-phosphate + NAD; enzyme: Glycerol-3-phosphate dehydrogenase [NAD(+)], cytoplasmic (GPD1)
2. Isotetradecanoyl-CoA + Glycerol 3-phosphate => Coenzyme A + LysoPA(i-14:0/0:0); enzyme: Glycerol-3-phosphate acyltransferase
3. LysoPA(i-14:0/0:0) + Isotetradecanoyl-CoA => PA(i-14:0/i-14:0) + Coenzyme A; enzyme: 1-Acyl-sn-glycerol-3-phosphate acyltransferase epsilon
4. Cytidine triphosphate + PA(i-14:0/i-14:0) => Pyrophosphate + CDP-DG(i-14:0/i-14:0); enzyme: Phosphatidate cytidylyltransferase 2
5. CDP-DG(i-14:0/i-14:0) + Glycerol 3-phosphate => PGP(i-14:0/i-14:0) + Cytidine monophosphate; enzyme: CDP-diacylglycerol--glycerol-3-phosphate 3-phosphatidyltransferase, mitochondrial

References
PMID 16305752, PMID 16276094, PMID 19393038